conversion (pg42876/Formicicum_project): Alternate Carbon Metabolism
Organism: Pseudomonas putida KT2440
25 reactions and 22 genes.
The model file names no subsystems; reactions are grouped by the subsystem or pathway that their identifiers have in BiGG, VMH, KEGG or MetaCyc, so a group may be only a fragment of its pathway.

1. Alpha-D-Ribose1-phosphate<=>Alpha-D-Ribose5-phosphate, EC 5.4.2.7, 5.4.2.2
   Alpha-D-Ribose 1-phosphate_C5H9O8P <=> Alpha-D-Ribose 5-phosphate_C5H9O8P  (4)
   Genes: PP_1777

2. ATPC10H12N5O13P3+D-Ribose<=>H++Alpha-D-Ribose5-phosphate+ADPC10H12N5O10P2, EC 2.7.1.15
   D-Ribose_C5H10O5 + ATP C10H12N5O13P3_C10H12N5O13P3 <=> ADP C10H12N5O10P2_C10H12N5O10P2 + Alpha-D-Ribose 5-phosphate_C5H9O8P + H+_H  (4)
   Genes: PP_2458

3. Nicotinamideadeninedinucleotidephosphate+Glycerol3-phosphate<=>H++Nicotinamideadeninedinucleotidephosphate-reduced+Dihydroxyacetonephosphate, EC 1.1.1.94
   Nicotinamide adenine dinucleotide phosphate_C21H25N7O17P3 + Glycerol 3-phosphate_C3H7O6P <=> Nicotinamide adenine dinucleotide phosphate - reduced_C21H26N7O17P3 + H+_H + Dihydroxyacetone phosphate_C3H5O6P  (4)
   Genes: PP_4169

4. Hydroxypyruvate+H++Nicotinamideadeninedinucleotide-reduced<=>Nicotinamideadeninedinucleotide+(R)-Glycerate, EC 1.1.1.81, 1.1.1.29, 1.1.1.26
   Hydroxypyruvate_C3H3O4 + Nicotinamide adenine dinucleotide - reduced_C21H27N7O14P2 + H+_H <=> Nicotinamide adenine dinucleotide_C21H26N7O14P2 + (R)-Glycerate_C3H5O4  (4)
   Genes: PP_0762

5. H++Nicotinamideadeninedinucleotide-reduced+2-Hydroxy-3-oxopropanoate<=>Nicotinamideadeninedinucleotide+(R)-Glycerate, EC 1.1.1.60
   2-Hydroxy-3-oxopropanoate_C3H3O4 + Nicotinamide adenine dinucleotide - reduced_C21H27N7O14P2 + H+_H <=> Nicotinamide adenine dinucleotide_C21H26N7O14P2 + (R)-Glycerate_C3H5O4  (4)
   Genes: PP_4299

6. D-Glyceraldehyde+H++Nicotinamideadeninedinucleotide-reduced<=>Nicotinamideadeninedinucleotide+Glycerol, EC 1.1.1.21, 1.1.1.72
   D-Glyceraldehyde_C3H6O3 + Nicotinamide adenine dinucleotide - reduced_C21H27N7O14P2 + H+_H <=> Glycerol_C3H8O3 + Nicotinamide adenine dinucleotide_C21H26N7O14P2  (4)

7. ATPC10H12N5O13P3+Glycerol=>H++ADPC10H12N5O10P2+Glycerol3-phosphate, EC 2.7.1.30
   ATP C10H12N5O13P3_C10H12N5O13P3 + Glycerol_C3H8O3 => ADP C10H12N5O10P2_C10H12N5O10P2 + Glycerol 3-phosphate_C3H7O6P + H+_H  (4)
   Genes: PP_1075

8. Acetaldehyde+Nicotinamideadeninedinucleotide+H2OH2O<=>H++Acetate+Nicotinamideadeninedinucleotide-reduced, EC 1.2.1.5, 1.2.1.3
   H2O H2O_H2O + Acetaldehyde_C2H4O + Nicotinamide adenine dinucleotide_C21H26N7O14P2 <=> Acetate_C2H3O2 + Nicotinamide adenine dinucleotide - reduced_C21H27N7O14P2 + 2 H+_H  (4)
   Genes: PP_0545

9. ATPC10H12N5O13P3+D-Fructose1-phosphate<=>H++D-Fructose1,6-bisphosphate+ADPC10H12N5O10P2, EC 2.7.1.56
   ATP C10H12N5O13P3_C10H12N5O13P3 + D-Fructose 1-phosphate_C6H11O9P <=> D-Fructose 1,6-bisphosphate_C6H10O12P2 + ADP C10H12N5O10P2_C10H12N5O10P2 + H+_H  (4)
   Genes: PP_0794

10. L-Arginine+H2OH2O=>L-Citrulline+Ammonium, EC 3.5.3.6
   H2O H2O_H2O + L-Arginine_C6H15N4O2 => Ammonium_H4N + L-Citrulline_C6H13N3O3  (4)
   Genes: PP_1001

11. Propanoyl-CoA+Oxaloacetate+H2OH2O=>H++2-Methylcitrate+CoenzymeA, EC 2.3.3.5
   H2O H2O_H2O + Propanoyl-CoA_C24H36N7O17P3S + Oxaloacetate_C4H2O5 => 2-Methylcitrate_C7H7O7 + Coenzyme A_C21H32N7O16P3S + H+_H  (4)
   Genes: PP_2335

12. 2-Methylcitrate=>Cis-2-Methylaconitate+H2OH2O, EC 4.2.1.79
   2-Methylcitrate_C7H7O7 => H2O H2O_H2O + Cis-2-Methylaconitate_C7H5O6  (4)
   Genes: PP_2338

13. Cis-2-Methylaconitate+H2OH2O<=>Methylisocitrate, EC 4.2.1.99
   H2O H2O_H2O + Cis-2-Methylaconitate_C7H5O6 <=> Methylisocitrate_C7H7O7  (4)
   Genes: PP_2336

14. Methylisocitrate<=>Pyruvate+Succinate, EC 4.1.3.30
   Methylisocitrate_C7H7O7 <=> Succinate_C4H4O4 + Pyruvate_C3H3O3  (4)
   Genes: PP_2334

15. Phenylaceticacid+CoenzymeA+ATPC10H12N5O13P3<=>AMPC10H12N5O7P+Diphosphate+Phenylacetyl-CoA, EC 6.2.1.30
   ATP C10H12N5O13P3_C10H12N5O13P3 + Coenzyme A_C21H32N7O16P3S + Phenylacetic acid_C8H7O2 <=> AMP C10H12N5O7P_C10H12N5O7P + Diphosphate_HO7P2 + Phenylacetyl-CoA_C29H38N7O17P3S  (4)
   Genes: PP_3279

16. D-Glucose1-phosphate<=>D-Glucose6-phosphate, EC 5.4.2.8, 5.4.2.2, 5.4.2.5
   D-Glucose 1-phosphate_C6H11O9P <=> D-Glucose 6-phosphate_C6H11O9P  (4)
   Genes: PP_1777

17. ATPC10H12N5O13P3+Alpha-D-Ribose1-phosphate=>H++D-Ribose1,5-bisphosphate+ADPC10H12N5O10P2
   ATP C10H12N5O13P3_C10H12N5O13P3 + Alpha-D-Ribose 1-phosphate_C5H9O8P => ADP C10H12N5O10P2_C10H12N5O10P2 + H+_H + D-Ribose 1,5-bisphosphate_C5H8O11P2  (4)

18. ATPC10H12N5O13P3+D-Ribose1,5-bisphosphate=>5-Phospho-alpha-D-ribose1-diphosphate+ADPC10H12N5O10P2, EC 2.7.4.23
   ATP C10H12N5O13P3_C10H12N5O13P3 + D-Ribose 1,5-bisphosphate_C5H8O11P2 => ADP C10H12N5O10P2_C10H12N5O10P2 + 5-Phospho-alpha-D-ribose 1-diphosphate_C5H8O14P3  (4)
   Genes: PP_4469

19. ATPC10H12N5O13P3+D-Gluconate=>H++6-Phospho-D-gluconate+ADPC10H12N5O10P2, EC 2.7.1.12
   ATP C10H12N5O13P3_C10H12N5O13P3 + D-Gluconate_C6H11O7 => ADP C10H12N5O10P2_C10H12N5O10P2 + 6-Phospho-D-gluconate_C6H10O10P + H+_H  (4)
   Genes: PP_3416

20. H2OH2O+2-Oxopent-4-enoate=>4-Hydroxy-2-oxopentanoate, EC 4.2.1.80
   H2O H2O_H2O + 2-Oxopent-4-enoate_C5H5O3 => 4-Hydroxy-2-oxopentanoate_C5H7O4  (4)
   Genes: pWW0_094

21. 4-Hydroxy-2-oxopentanoate=>Acetaldehyde+Pyruvate, EC 4.1.3.39, 4.1.2.n4
   4-Hydroxy-2-oxopentanoate_C5H7O4 => Acetaldehyde_C2H4O + Pyruvate_C3H3O3  (4)
   Genes: pWW0_092

22. Acetaldehyde+Nicotinamideadeninedinucleotide+H2OH2O=>H++Acetate+Nicotinamideadeninedinucleotide-reduced, EC 1.2.1.5, 1.2.1.3
   H2O H2O_H2O + Acetaldehyde_C2H4O + Nicotinamide adenine dinucleotide_C21H26N7O14P2 => Acetate_C2H3O2 + Nicotinamide adenine dinucleotide - reduced_C21H27N7O14P2 + 2 H+_H  (4)
   Genes: PP_5258

23. 2-Oxoglutarate+O2O2+TaurineC2H7NO3S=>H++CO2CO2+Sulfite+Aminoacetaldehyde+Succinate, EC 1.14.11.17
   Taurine C2H7NO3S_C2H7NO3S + O2 O2_O2 + 2-Oxoglutarate_C5H4O5 => CO2 CO2_CO2 + Aminoacetaldehyde_C2H6NO + Succinate_C4H4O4 + Sulfite_O3S + H+_H  (4)
   Genes: PP_0230

24. Flavinadeninedinucleotideoxidized+Isovaleryl-CoA=>Flavinadeninedinucleotidereduced+3-Methylbut-2-enoyl-CoA, EC 1.3.8.4, 1.3.99.10, 1.3.8.7
   Isovaleryl-CoA_C26H40N7O17P3S + Flavin adenine dinucleotide oxidized_C27H31N9O15P2 => Flavin adenine dinucleotide reduced_C27H33N9O15P2 + 3-Methylbut-2-enoyl-CoA_C26H38N7O17P3S  (4)
   Genes: PP_4064

25. Hydroxypyruvate<=>2-Hydroxy-3-oxopropanoate, EC 5.3.1.22
   Hydroxypyruvate_C3H3O4 <=> 2-Hydroxy-3-oxopropanoate_C3H3O4  (4)
   Genes: PP_4298

Genes: PP_2334, PP_1777, PP_1001, PP_2338, PP_2335, PP_4169, PP_0762, PP_4299, PP_2336, PP_3279, PP_1075, PP_5258, PP_0545, PP_0794, PP_2458, PP_3416, PP_4469, pWW0_094, PP_0230, pWW0_092, PP_4064, PP_4298